Pathway: Microbial metabolism in diverse environments - Buchnera aphidicola Ua (Uroleucon ambrosiae)
KEGG pathway buh01120
Organism: Buchnera aphidicola Ua (Uroleucon ambrosiae) (Prokaryotes > Bacteria > Enterobacteria > Buchnera)
The steps and any description are KEGG's general ones. This genome's genes are matched to them by orthology.
Class: Pathway map

Pentose phosphate pathway (Pentose phosphate cycle) (module M00004, complete in this genome):
1. beta-D-Glucose 6-phosphate <=> D-Glucono-1,5-lactone 6-phosphate. beta-D-Glucose 6-phosphate + NADP+ <=> D-Glucono-1,5-lactone 6-phosphate + NADPH + H+ (R02736, EC 1.1.1.363, 1.1.1.49). Catalysed by glucose-6-phosphate 1-dehydrogenase: zwf (BUAMB_300). Alternatively: beta-D-Glucose 6-phosphate + NAD+ <=> D-Glucono-1,5-lactone 6-phosphate + NADH + H+ (R10907, EC 1.1.1.363). Catalysed by glucose-6-phosphate 1-dehydrogenase: zwf.
2. D-Glucono-1,5-lactone 6-phosphate <=> 6-Phospho-D-gluconate. D-Glucono-1,5-lactone 6-phosphate + H2O <=> 6-Phospho-D-gluconate (R02035, EC 3.1.1.31). Catalysed by 6-phosphogluconolactonase: pgl (BUAMB_274).
3. 6-Phospho-D-gluconate <=> D-Ribulose 5-phosphate. 6-Phospho-D-gluconate + NADP+ <=> D-Ribulose 5-phosphate + CO2 + NADPH + H+ (R01528, EC 1.1.1.44). Catalysed by 6-phosphogluconate dehydrogenase: gnd (BUAMB_102). Alternatively: 6-Phospho-D-gluconate + NAD+ <=> D-Ribulose 5-phosphate + CO2 + NADH + H+ (R10221, EC 1.1.1.343). Catalysed by 6-phosphogluconate dehydrogenase: gnd.
4. D-Ribulose 5-phosphate <=> D-Xylulose 5-phosphate (R01529, EC 5.1.3.1). Catalysed by ribulose-phosphate 3-epimerase: rpe (BUAMB_511).
5. From the product of step 3: D-Ribulose 5-phosphate <=> D-Ribose 5-phosphate. D-Ribose 5-phosphate <=> D-Ribulose 5-phosphate (R01056, EC 5.3.1.6). Catalysed by ribose 5-phosphate isomerase A: rpiA (BUAMB_387).
6. D-Ribose 5-phosphate + D-Xylulose 5-phosphate <=> Sedoheptulose 7-phosphate + D-Glyceraldehyde 3-phosphate. Sedoheptulose 7-phosphate + D-Glyceraldehyde 3-phosphate <=> D-Ribose 5-phosphate + D-Xylulose 5-phosphate (R01641, EC 2.2.1.1). Catalysed by transketolase: tktB (BUAMB_089).
7. Sedoheptulose 7-phosphate + D-Glyceraldehyde 3-phosphate <=> D-Erythrose 4-phosphate + D-Fructose 6-phosphate (R08575, EC 2.2.1.2). Catalysed by transaldolase: talA (BUAMB_088).
8. D-Erythrose 4-phosphate + D-Xylulose 5-phosphate <=> D-Fructose 6-phosphate + D-Glyceraldehyde 3-phosphate. D-Fructose 6-phosphate + D-Glyceraldehyde 3-phosphate <=> D-Erythrose 4-phosphate + D-Xylulose 5-phosphate (R01067, EC 2.2.1.1). Catalysed by transketolase: tktB.
9. D-Fructose 6-phosphate <=> alpha-D-Glucose 6-phosphate. alpha-D-Glucose 6-phosphate <=> D-Fructose 6-phosphate (R13199, EC 5.3.1.9). Catalysed by glucose-6-phosphate isomerase: pgi (BUAMB_546).
10. alpha-D-Glucose 6-phosphate <=> beta-D-Glucose 6-phosphate (R02739, EC 5.3.1.9). Catalysed by glucose-6-phosphate isomerase: pgi.

Assimilatory sulfate reduction, sulfate => H2S (module M00176, complete in this genome):
1. Sulfate <=> Adenylyl sulfate. ATP + Sulfate <=> Diphosphate + Adenylyl sulfate (R00529, EC 2.7.7.4). Catalysed by sulfate adenylyltransferase subunit 1: cysN (BUAMB_399); sulfate adenylyltransferase subunit 2: cysD (BUAMB_400).
2. Adenylyl sulfate <=> 3'-Phosphoadenylyl sulfate. ATP + Adenylyl sulfate <=> ADP + 3'-Phosphoadenylyl sulfate (R00509, EC 2.7.1.25). Catalysed by adenylylsulfate kinase: cysC (BUAMB_398).
3. 3'-Phosphoadenylyl sulfate <=> Sulfite. Thioredoxin + 3'-Phosphoadenylyl sulfate <=> Thioredoxin disulfide + Sulfite + Adenosine 3',5'-bisphosphate (R02021, EC 1.8.4.8). Catalysed by phosphoadenosine phosphosulfate reductase: cysH (BUAMB_402).
4. Sulfite <=> Hydrogen sulfide. Hydrogen sulfide + 3 NADP+ + 3 H2O <=> Sulfite + 3 NADPH + 3 H+ (R00858, EC 1.8.1.2). Catalysed by sulfite reductase (NADPH) flavoprotein alpha-component: cysJ (BUAMB_404); sulfite reductase (NADPH) hemoprotein beta-component: cysI (BUAMB_403).

Phosphate acetyltransferase-acetate kinase pathway, acetyl-CoA => acetate (module M00579, complete in this genome):
1. Acetyl-CoA <=> Acetyl phosphate. Acetyl-CoA + Orthophosphate <=> CoA + Acetyl phosphate (R00230, EC 2.3.1.8). Catalysed by phosphate acetyltransferase: pta (BUAMB_164).
2. Acetyl phosphate <=> Acetate. ATP + Acetate <=> ADP + Acetyl phosphate (R00315, EC 2.7.2.1). Catalysed by acetate kinase: ackA (BUAMB_163).

Reductive pentose phosphate cycle (Calvin cycle) (module M00165, partly present):
1. CO2 + D-Ribulose 1,5-bisphosphate <=> 3-Phospho-D-glycerate. Reaction R00024. No gene is listed for this step.
2. 3-Phospho-D-glycerate <=> 3-Phospho-D-glyceroyl phosphate. ATP + 3-Phospho-D-glycerate <=> ADP + 3-Phospho-D-glyceroyl phosphate (R01512, EC 2.7.2.3). Catalysed by phosphoglycerate kinase: pgk (BUAMB_425).
3. 3-Phospho-D-glyceroyl phosphate <=> D-Glyceraldehyde 3-phosphate. D-Glyceraldehyde 3-phosphate + Orthophosphate + NAD+ <=> 3-Phospho-D-glyceroyl phosphate + NADH + H+ (R01061, EC 1.2.1.12). Catalysed by glyceraldehyde 3-phosphate dehydrogenase (phosphorylating): gapA (BUAMB_279).
4. D-Glyceraldehyde 3-phosphate <=> Glycerone phosphate (R01015, EC 5.3.1.1). Catalysed by triosephosphate isomerase (TIM): tpiA (BUAMB_288).
5. D-Glyceraldehyde 3-phosphate + Glycerone phosphate <=> D-Fructose 1,6-bisphosphate. D-Fructose 1,6-bisphosphate <=> Glycerone phosphate + D-Glyceraldehyde 3-phosphate (R01068, EC 4.1.2.13). Catalysed by fructose-bisphosphate aldolase, class II: fba (BUAMB_426).
6. D-Fructose 1,6-bisphosphate <=> D-Fructose 6-phosphate. Reaction R00762. No gene is listed for this step.
7. D-Fructose 6-phosphate + D-Glyceraldehyde 3-phosphate <=> D-Erythrose 4-phosphate + D-Xylulose 5-phosphate. Reaction R01067 (tktB), as in step 8 of module M00004.
8. D-Erythrose 4-phosphate + Glycerone phosphate <=> Sedoheptulose 1,7-bisphosphate. Sedoheptulose 1,7-bisphosphate <=> Glycerone phosphate + D-Erythrose 4-phosphate (R01829, EC 4.1.2.13). Catalysed by fructose-bisphosphate aldolase, class II: fba.
9. From the product of step 7: D-Erythrose 4-phosphate + D-Fructose 6-phosphate <=> Sedoheptulose 7-phosphate + D-Glyceraldehyde 3-phosphate. Reaction R08575 (talA), as in step 7 of module M00004.
10. From the product of step 8: Sedoheptulose 1,7-bisphosphate <=> Sedoheptulose 7-phosphate. Reaction R01845. No gene is listed for this step.
11. Sedoheptulose 7-phosphate + D-Glyceraldehyde 3-phosphate <=> D-Ribose 5-phosphate + D-Xylulose 5-phosphate. Reaction R01641 (tktB), as in step 6 of module M00004.
12. D-Ribose 5-phosphate <=> D-Ribulose 5-phosphate. Reaction R01056 (rpiA), as in step 5 of module M00004.
13. From the product of step 11: D-Xylulose 5-phosphate <=> D-Ribulose 5-phosphate. Reaction R01529 (rpe), as in step 4 of module M00004.
14. D-Ribulose 5-phosphate <=> D-Ribulose 1,5-bisphosphate. Reaction R01523. No gene is listed for this step.

Further reactions:
- Glycine <=> L-Serine. 5,10-Methylenetetrahydrofolate + Glycine + H2O <=> Tetrahydrofolate + L-Serine (R00945, EC 2.1.2.1). Catalysed by glycine hydroxymethyltransferase: glyA (BUAMB_270).
- 2-Phospho-D-glycerate <=> Phosphoenolpyruvate. 2-Phospho-D-glycerate <=> Phosphoenolpyruvate + H2O (R00658, EC 4.2.1.11). Catalysed by enolase 1/2/3: eno (BUAMB_393).
- 10-Formyltetrahydrofolate <=> 5,10-Methenyltetrahydrofolate. 5,10-Methenyltetrahydrofolate + H2O <=> 10-Formyltetrahydrofolate + H+ (R01655, EC 3.5.4.9). Catalysed by methylenetetrahydrofolate dehydrogenase (NADP+) / methenyltetrahydrofolate cyclohydrolase: folD (BUAMB_461).
- 5,10-Methenyltetrahydrofolate <=> 5,10-Methylenetetrahydrofolate. 5,10-Methylenetetrahydrofolate + NADP+ <=> 5,10-Methenyltetrahydrofolate + NADPH (R01220, EC 1.5.1.5). Catalysed by methylenetetrahydrofolate dehydrogenase (NADP+) / methenyltetrahydrofolate cyclohydrolase: folD.
- 5,10-Methylenetetrahydrofolate <=> 5-Methyltetrahydrofolate. 5-Methyltetrahydrofolate + NAD+ <=> 5,10-Methylenetetrahydrofolate + NADH + H+ (R07168, EC 1.5.1.54). Catalysed by methylenetetrahydrofolate reductase (NADH): metF (BUAMB_045).
- L-Aspartate <=> 4-Phospho-L-aspartate. ATP + L-Aspartate <=> ADP + 4-Phospho-L-aspartate (R00480, EC 2.7.2.4). Catalysed by bifunctional aspartokinase / homoserine dehydrogenase 1: thrA (BUAMB_182).
- 4-Phospho-L-aspartate <=> L-Aspartate 4-semialdehyde. L-Aspartate 4-semialdehyde + Orthophosphate + NADP+ <=> 4-Phospho-L-aspartate + NADPH + H+ (R02291, EC 1.2.1.11). Catalysed by aspartate-semialdehyde dehydrogenase: asd (BUAMB_423).
- D-Fructose 6-phosphate <=> D-Fructose 1,6-bisphosphate. ATP + D-Fructose 6-phosphate <=> ADP + D-Fructose 1,6-bisphosphate (R00756, EC 2.7.1.11). Catalysed by 6-phosphofructokinase 1: pfkA (BUAMB_286).
- Pyruvate <=> Phosphoenolpyruvate. ATP + Pyruvate <=> ADP + Phosphoenolpyruvate (R00200, EC 2.7.1.40). Catalysed by pyruvate kinase: pykA (BUAMB_299).
- Pyruvate <=> Acetyl-CoA. Pyruvate + CoA + NAD+ <=> Acetyl-CoA + CO2 + NADH + H+ (R00209, EC 1.2.1.104). Catalysed by pyruvate dehydrogenase E1 component: aceE (BUAMB_190); dihydrolipoyl dehydrogenase: lpdA (BUAMB_192); pyruvate dehydrogenase E2 component (dihydrolipoyllysine-residue acetyltransferase): aceF (BUAMB_191).
- 2-Oxoglutarate <=> Succinyl-CoA. 2-Oxoglutarate + CoA + NAD+ <=> Succinyl-CoA + CO2 + NADH + H+ (R08549, EC 1.2.1.105). Catalysed by 2-oxoglutarate dehydrogenase E1 component: sucA (BUAMB_283); dihydrolipoyl dehydrogenase: lpdA; 2-oxoglutarate dehydrogenase E2 component (dihydrolipoamide succinyltransferase): sucB (BUAMB_284).
- L-Glutamate <=> L-Glutamyl-tRNA(Glu). tRNA(Glu) + L-Glutamate + ATP <=> L-Glutamyl-tRNA(Glu) + Diphosphate + AMP (R05578, EC 6.1.1.17). Catalysed by glutamyl-tRNA synthetase: gltX (BUAMB_066).
- Porphobilinogen <=> Hydroxymethylbilane. 4 Porphobilinogen + H2O <=> Hydroxymethylbilane + 4 Ammonia (R00084, EC 2.5.1.61). Catalysed by hydroxymethylbilane synthase: hemC (BUAMB_563).
- Uroporphyrinogen III <=> Precorrin 2. 2 S-Adenosyl-L-methionine + Uroporphyrinogen III <=> 2 S-Adenosyl-L-homocysteine + Precorrin 2 (R03194, EC 2.1.1.107). Catalysed by uroporphyrin-III C-methyltransferase / precorrin-2 dehydrogenase / sirohydrochlorin ferrochelatase: cysG (BUAMB_401).
- Precorrin 2 <=> Sirohydrochlorin. Precorrin 2 + NAD+ <=> Sirohydrochlorin + NADH + H+ (R03947, EC 1.3.1.76). Catalysed by uroporphyrin-III C-methyltransferase / precorrin-2 dehydrogenase / sirohydrochlorin ferrochelatase: cysG.
- D-Ribose 5-phosphate <=> 5-Phospho-alpha-D-ribose 1-diphosphate. ATP + D-Ribose 5-phosphate <=> AMP + 5-Phospho-alpha-D-ribose 1-diphosphate (R01049, EC 2.7.6.1). Catalysed by ribose-phosphate pyrophosphokinase: prs (BUAMB_157).
- L-Serine <=> O-Acetyl-L-serine. L-Serine + Acetyl-CoA <=> O-Acetyl-L-serine + CoA (R00586, EC 2.3.1.30). Catalysed by serine O-acetyltransferase: cysE (BUAMB_050).
- Hydrogen sulfide + O-Acetyl-L-serine <=> Acetate + L-Cysteine. O-Acetyl-L-serine + Hydrogen sulfide <=> L-Cysteine + Acetate (R00897, EC 2.5.1.47). Catalysed by cysteine synthase: cysK (BUAMB_062).
- L-Serine <=> 5,10-Methylenetetrahydromethanopterin. L-Serine + 5,6,7,8-Tetrahydromethanopterin <=> 5,10-Methylenetetrahydromethanopterin + Glycine + H2O (R09099, EC 2.1.2.1). Catalysed by glycine hydroxymethyltransferase: glyA.
- 2-Phospho-D-glycerate <=> 3-Phospho-D-glycerate (R01518, EC 5.4.2.11). Catalysed by 2,3-bisphosphoglycerate-dependent phosphoglycerate mutase: gpmA (BUAMB_285).
- alpha-D-Glucose 6-phosphate <=> beta-D-Fructose 6-phosphate (R02740, EC 5.3.1.9). Catalysed by glucose-6-phosphate isomerase: pgi.
- L-Aspartate 4-semialdehyde <=> (2S,4S)-4-Hydroxy-2,3,4,5-tetrahydrodipicolinate. L-Aspartate 4-semialdehyde + Pyruvate <=> (2S,4S)-4-Hydroxy-2,3,4,5-tetrahydrodipicolinate + H2O (R10147, EC 4.3.3.7). Catalysed by 4-hydroxy-tetrahydrodipicolinate synthase: dapA (BUAMB_091).
- 3'-Phosphoadenylyl sulfate <=> Adenylyl sulfate. 3'-Phosphoadenylyl sulfate + H2O <=> Adenylyl sulfate + Orthophosphate (R00508, EC 3.1.3.7). Catalysed by 3'(2'), 5'-bisphosphate nucleotidase: cysQ (BUAMB_535).
- D-Fructose 1-phosphate <=> Glycerone phosphate. D-Fructose 1-phosphate <=> Glycerone phosphate + D-Glyceraldehyde (R02568, EC 4.1.2.13). Catalysed by fructose-bisphosphate aldolase, class II: fba.
- L-Homoserine <=> O-Phospho-L-homoserine. ATP + L-Homoserine <=> ADP + O-Phospho-L-homoserine (R01771, EC 2.7.1.39). Catalysed by homoserine kinase: thrB (BUAMB_181).
- O-Phospho-L-homoserine <=> L-Threonine. O-Phospho-L-homoserine + H2O <=> L-Threonine + Orthophosphate (R01466, EC 4.2.3.1). Catalysed by threonine synthase: thrC (BUAMB_180).
- L-Homoserine <=> L-Aspartate 4-semialdehyde. L-Homoserine + NAD+ <=> L-Aspartate 4-semialdehyde + NADH + H+ (R01773, EC 1.1.1.3). Catalysed by bifunctional aspartokinase / homoserine dehydrogenase 1: thrA.
- L-Homoserine <=> L-Aspartate 4-semialdehyde. L-Homoserine + NADP+ <=> L-Aspartate 4-semialdehyde + NADPH + H+ (R01775, EC 1.1.1.3). Catalysed by bifunctional aspartokinase / homoserine dehydrogenase 1: thrA.
- N-Succinyl-LL-2,6-diaminoheptanedioate <=> LL-2,6-Diaminoheptanedioate. N-Succinyl-LL-2,6-diaminoheptanedioate + H2O <=> Succinate + LL-2,6-Diaminoheptanedioate (R02734, EC 3.5.1.18). Catalysed by succinyl-diaminopimelate desuccinylase: dapE (BUAMB_090).
- LL-2,6-Diaminoheptanedioate <=> meso-2,6-Diaminoheptanedioate (R02735, EC 5.1.1.7). Catalysed by diaminopimelate epimerase: dapF (BUAMB_561).
- meso-2,6-Diaminoheptanedioate <=> L-Lysine. meso-2,6-Diaminoheptanedioate <=> L-Lysine + CO2 (R00451, EC 4.1.1.20). Catalysed by diaminopimelate decarboxylase: lysA (BUAMB_413).
- O-Phospho-L-serine <=> 3-Phosphonooxypyruvate. O-Phospho-L-serine + 2-Oxoglutarate <=> 3-Phosphonooxypyruvate + L-Glutamate (R04173, EC 2.6.1.52). Catalysed by phosphoserine aminotransferase: serC (BUAMB_292).
- 2,3,4,5-Tetrahydrodipicolinate <=> (2S,4S)-4-Hydroxy-2,3,4,5-tetrahydrodipicolinate. 2,3,4,5-Tetrahydrodipicolinate + NAD+ + H2O <=> (2S,4S)-4-Hydroxy-2,3,4,5-tetrahydrodipicolinate + NADH + H+ (R04198, EC 1.17.1.8). Catalysed by 4-hydroxy-tetrahydrodipicolinate reductase: dapB (BUAMB_134).
- 2,3,4,5-Tetrahydrodipicolinate <=> (2S,4S)-4-Hydroxy-2,3,4,5-tetrahydrodipicolinate. 2,3,4,5-Tetrahydrodipicolinate + NADP+ + H2O <=> (2S,4S)-4-Hydroxy-2,3,4,5-tetrahydrodipicolinate + NADPH + H+ (R04199, EC 1.17.1.8). Catalysed by 4-hydroxy-tetrahydrodipicolinate reductase: dapB.
- 2,3,4,5-Tetrahydrodipicolinate <=> N-Succinyl-2-L-amino-6-oxoheptanedioate. Succinyl-CoA + 2,3,4,5-Tetrahydrodipicolinate + H2O <=> CoA + N-Succinyl-2-L-amino-6-oxoheptanedioate (R04365, EC 2.3.1.117). Catalysed by 2,3,4,5-tetrahydropyridine-2,6-dicarboxylate N-succinyltransferase: dapD (BUAMB_211).

Other genes on the map:
- fdx (BUAMB_578): ferredoxin 2fe-2s [K04755]

Modules complete in this genome:
- Pentose phosphate pathway (Pentose phosphate cycle) (M00004)
- Pentose phosphate pathway, oxidative phase, glucose-6P => ribulose-5P (M00006)
- Pentose phosphate pathway, non-oxidative phase, fructose-6P => ribose-5P (M00007)
- Assimilatory sulfate reduction, sulfate => H2S (M00176)
- Phosphate acetyltransferase-acetate kinase pathway, acetyl-CoA => acetate (M00579)
